Cardiolipin Biosynthesis CL(8:0/10:0/i-13:0/i-14:0) (SMP0228387)

Organism: Homo sapiens
Category: Metabolite Pathway / Metabolic

Description
Cardiolipin (CL) is an important component of the inner mitochondrial membrane where it constitutes about 20% of the total lipid composition. It is essential for the optimal function of numerous enzymes that are involved in mitochondrial energy metabolism (Wikipedia). Cardiolipin biosynthesis occurs mainly in the mitochondria, but there also exists an alternative synthesis route for CDP-diacylglycerol that takes place in the endoplasmic reticulum. This second route may supplement this pathway. All membrane-localized enzymes are coloured dark green in the image. First, dihydroxyacetone phosphate (or glycerone phosphate) from glycolysis is used by the cytosolic enzyme glycerol-3-phosphate dehydrogenase [NAD(+)] to synthesize sn-glycerol 3-phosphate. Second, the mitochondrial outer membrane enzyme glycerol-3-phosphate acyltransferase esterifies an acyl-group to the sn-1 position of sn-glycerol 3-phosphate to form 1-acyl-sn-glycerol 3-phosphate (lysophosphatidic acid or LPA). Third, the enzyme 1-acyl-sn-glycerol-3-phosphate acyltransferase converts LPA into phosphatidic acid (PA or 1,2-diacyl-sn-glycerol 3-phosphate) by esterifying an acyl-group to the sn-2 position of the glycerol backbone. PA is then transferred to the inner mitochondrial membrane to continue cardiolipin synthesis. Fourth, magnesium-dependent phosphatidate cytidylyltransferase catalyzes the conversion of PA into CDP-diacylglycerol. Fifth, CDP-diacylglycerol--glycerol-3-phosphate 3-phosphatidyltransferase synthesizes phosphatidylglycerophosphate (PGP). Sixth, phosphatidylglycerophosphatase and protein-tyrosine phosphatase dephosphorylates PGP to form phosphatidylglycerol (PG). Last, cardiolipin synthase catalyzes the synthesis of cardiolipin by transferring a phosphatidyl group from a second CDP-diacylglycerol to PG. It requires a divalent metal cation cofactor.

Proteins
Glycerol-3-phosphate dehydrogenase [NAD(+)], cytoplasmic (GPD1, P21695); 1-Acyl-sn-glycerol-3-phosphate acyltransferase epsilon (AGPAT5, Q9NUQ2); Phosphatidate cytidylyltransferase 2 (CDS2, O95674); CDP-diacylglycerol--glycerol-3-phosphate 3-phosphatidyltransferase, mitochondrial (PGS1, Q32NB8); Phosphatidylglycerophosphatase and protein-tyrosine phosphatase 1 (PTPMT1, Q8WUK0); Cardiolipin synthase (CRLS1, Q9UJA2); Glycerol-3-phosphate acyltransferase

Genes in the diagram
GPAM

Metabolites
CDP-DG(i-13:0/i-14:0); Coenzyme A; Cytidine monophosphate; Cytidine triphosphate; Decanoyl-CoA; Dihydroxyacetone phosphate; Glycerol 3-phosphate; Hydrogen Ion; LysoPA(8:0/0:0); NAD; NADH; Octanoyl-CoA; PA(8:0/10:0); PG(16:0/16:0); Phosphate; Pyrophosphate; Water

Reactions among these elements
1. Dihydroxyacetone phosphate + NADH => Glycerol 3-phosphate + NAD; catalysed by Glycerol-3-phosphate dehydrogenase [NAD(+)], cytoplasmic (GPD1)
2. Octanoyl-CoA + Glycerol 3-phosphate => Coenzyme A + LysoPA(8:0/0:0); catalysed by Glycerol-3-phosphate acyltransferase (GPAM)

References
PMID 16678169, PMID 21173190, PMID 22409430, PMID 18238778, PMID 24549054, PMID 7772607, PMID 14702039, PMID 17974005